Pentose phosphate pathway in an organism or community that the file does not name
Subsystem of SRR9222072.asm1 (Gibbons-Lab/2021_microbiome_course_data), a genome-scale metabolic model of an organism or community that the file does not name. It holds 14 reactions and 15 genes.
The model file names no subsystems; reactions are grouped by the subsystem or pathway that their identifiers have in BiGG, VMH, KEGG or MetaCyc, so a group may be only a fragment of its pathway.

1. Glucose 6 phosphate isomerase, EC 5.1.3.15, 5.3.1.9
   D-Glucose 6-phosphate <=> Beta D glucose 6 phosphate  (cytosol)
   Genes: k79_2_21

2. Beta-D-Glucose-6-phosphate NADP+ 1-oxoreductase, EC 1.1.1.363, 1.1.1.49
   Beta D glucose 6 phosphate + NADP+ => 6-phospho-D-glucono-1,5-lactone + H+ + NADPH  (cytosol)

3. 6-phosphogluconolactonase, EC 3.1.1.31
   6-phospho-D-glucono-1,5-lactone + H2O => 6-Phospho-D-gluconate + H+  (cytosol)
   Genes: k79_104_198

4. 6-phosphogluconate dehydratase, EC 4.2.1.12
   6-Phospho-D-gluconate => 2-Dehydro-3-deoxy-D-gluconate 6-phosphate + H2O  (cytosol)
   Genes: k79_121_109

5. 2-dehydro-3-deoxy-phosphogluconate aldolase, EC 4.1.2.14, 4.1.2.55
   2-Dehydro-3-deoxy-D-gluconate 6-phosphate => Glyceraldehyde 3-phosphate + Pyruvate  (cytosol)
   Genes: k79_109_52

6. Transketolase, EC 2.2.1.1
   Alpha-D-Ribose 5-phosphate + D-Xylulose 5-phosphate <=> Glyceraldehyde 3-phosphate + Sedoheptulose 7-phosphate  (cytosol)
   Genes: k79_28_67

7. Transketolase, EC 2.2.1.1
   D-Erythrose 4-phosphate + D-Xylulose 5-phosphate <=> D-Fructose 6-phosphate + Glyceraldehyde 3-phosphate  (cytosol)
   Genes: k79_28_67

8. Phosphofructokinase (s7p), EC 2.7.1.11
   ATP + Sedoheptulose 7-phosphate => ADP + H+ + Sedoheptulose 1,7-bisphosphate  (cytosol)
   Genes: k79_83_84

9. Sedoheptulose 1,7-bisphosphate D-glyceraldehyde-3-phosphate-lyase, EC 4.1.2.13
   Sedoheptulose 1,7-bisphosphate <=> Dihydroxyacetone phosphate + D-Erythrose 4-phosphate  (cytosol)
   Genes: k79_50_13 or k79_97_23

10. Sedoheptulose-bisphosphatase, EC 3.1.3.11, 3.1.3.37
   H2O + Sedoheptulose 1,7-bisphosphate => Phosphate + Sedoheptulose 7-phosphate  (cytosol)
   Genes: k79_104_2 or k79_37_52

11. Phosphogluconate dehydrogenase, EC 1.1.1.351, 1.1.1.44
   6-Phospho-D-gluconate + NADP+ => CO2 + NADPH + D-Ribulose 5-phosphate  (cytosol)
   Genes: k79_83_69

12. Ribulose 5-phosphate 3-epimerase, EC 5.1.3.1
   D-Ribulose 5-phosphate <=> D-Xylulose 5-phosphate  (cytosol)
   Genes: k79_44_6

13. Ribose-5-phosphate isomerase, EC 5.3.1.6
   Alpha-D-Ribose 5-phosphate <=> D-Ribulose 5-phosphate  (cytosol)
   Genes: k79_104_150 or k79_118_5

14. PPM2_2
   2-deoxy-alpha-D-ribose 1-phosphate => 2-Deoxy-D-ribose 5-phosphate + 2 H+  (cytosol)
   Genes: k79_12_104

Genes: k79_109_52, k79_121_109, k79_50_13, k79_97_23, k79_2_21, k79_83_69, k79_83_84, k79_104_198, k79_12_104, k79_44_6, k79_104_150, k79_118_5, k79_104_2, k79_37_52, k79_28_67